E. coli iJR904 (bioasp/meneco-pp): Oxidative Phosphorylation
Organism: an organism or community that the file does not name
28 reactions.
The model file names no subsystems; reactions are grouped by the subsystem or pathway that their identifiers have in BiGG, VMH, KEGG or MetaCyc, so a group may be only a fragment of its pathway.

- ADP C10H12N5O10P2 [cytosol] + 4 H+ [extraorganism] + Phosphate [cytosol] <=> ATP C10H12N5O13P3 [cytosol] + 3 H+ [cytosol] + H2O [cytosol]. ATP synthase (four protons for one ATP) (EC 3.6.3.14), no gene assigned.
- Gamma-butyrobetainyl-CoA + L-Carnitine <=> Gamma-butyrobetaine + L-Carnitinyl-CoA in the cytosol. Gamma-butyrobetainyl-CoA: carnitine CoA transferase (EC 2.8.3.21), no gene assigned.
- L-Carnitine + Crotonobetainyl-CoA <=> Crotonobetaine + L-Carnitinyl-CoA in the cytosol. Crotonobetainyl-CoA: carnitine CoA transferase (EC 2.8.3.21), no gene assigned.
- L-Carnitinyl-CoA <=> H2O + Crotonobetainyl-CoA in the cytosol. Carnityl-CoA dehydratse (EC 4.2.1.149), no gene assigned.
- 2 H+ [cytosol] + 0.5 O2 [cytosol] + Ubiquinol-8 [cytosol] => 2 H+ [extraorganism] + H2O [cytosol] + Ubiquinone-8 [cytosol]. Cytochrome oxidase bd (ubiquinol-8: 2 protons), no gene assigned.
- 2.5 H+ [cytosol] + 0.5 O2 [cytosol] + Ubiquinol-8 [cytosol] => 2.5 H+ [extraorganism] + H2O [cytosol] + Ubiquinone-8 [cytosol]. Cytochrome oxidase bo3 (ubiquinol-8: 2.5 protons), no gene assigned.
- Formate [cytosol] + 3 H+ [cytosol] + Ubiquinone-8 [cytosol] => CO2 [cytosol] + 2 H+ [extraorganism] + Ubiquinol-8 [cytosol]. Formate dehydrogenase (quinone-8: 2 protons) (EC 1.2.2.1), no gene assigned.
- Glycerol 3-phosphate + Ubiquinone-8 => Dihydroxyacetone phosphate + Ubiquinol-8 in the cytosol. Glycerol-3-phosphate dehydrogenase (ubiquinone-8), no gene assigned.
- glc-D [extraorganism] + H2O [extraorganism] + Ubiquinone-8 [cytosol] => H+ [extraorganism] + D-Gluconate [extraorganism] + Ubiquinol-8 [cytosol]. Glucose dehydrogenase (ubiquinone-8 as acceptor), no gene assigned.
- Hydrogen [cytosol] + 2 H+ [cytosol] + Ubiquinone-8 [cytosol] => 2 H+ [extraorganism] + Ubiquinol-8 [cytosol]. Hydrogenase (ubiquinone-8: 2 protons), no gene assigned.
- lac-D + Ubiquinone-8 => Pyruvate + Ubiquinol-8 in the cytosol. D-lactate dehydrogenase, no gene assigned.
- H2O + Pyruvate + Ubiquinone-8 => CO2 + Acetate + Ubiquinol-8 in the cytosol. Pyruvate oxidase, no gene assigned.
- NAD+ + NADPH => NADP+ + NADH in the cytosol. NAD transhydrogenase (EC 1.6.1.1, 1.6.1.2, 1.6.1.3), no gene assigned.
- 5 H+ + 3 NADH + Nitrite => 2 H2O + Ammonium + 3 NAD+ in the cytosol. Nitrite Reductase (NADH) (EC 1.7.1.15, 1.7.1.4), no gene assigned.
- FADH2 + Ubiquinone-8 <=> FAD + Ubiquinol-8 in the cytosol. Succinate dehyrdogenase, no gene assigned.
- 2 H+ [extraorganism] + NADH [cytosol] + NADP+ [cytosol] => 2 H+ [cytosol] + NADPH [cytosol] + NAD+ [cytosol]. NAD(P) transhydrogenase (EC 1.6.1.1), no gene assigned.
- H+ + NADPH + Oxidized thioredoxin => NADP+ + Reduced thioredoxin in the cytosol. Thioredoxin reductase (NADPH) (EC 1.6.4.5, 1.8.1.9), no gene assigned.
- Dimethyl sulfoxide + Menaquinol 8 => Dimethyl sulfide + Menaquinone 8 + H2O in the cytosol. Dimethyl sulfoxide reductase (Menaquinol 8), no gene assigned.
- Formate [cytosol] + 3 H+ [cytosol] + Menaquinone 8 [cytosol] => CO2 [cytosol] + 2 H+ [extraorganism] + Menaquinol 8 [cytosol]. Formate Dehydrogenase (menaquinone-8: 2 protons) (EC 1.2.2.1), no gene assigned.
- H+ + Menaquinol 8 + Trimethylamine N-oxide => Menaquinone 8 + H2O + Trimethylamine in the cytosol. Trimethylamine N-oxide reductase (menaquinol 8), no gene assigned.
- lac-L + Menaquinone 8 => Pyruvate + Menaquinol 8 in the cytosol. L-Lactate dehydrogenase (menaquinone) (EC 1.1.2.3), no gene assigned.
- H+ + Menaquinone 8 + NADH => Menaquinol 8 + NAD+ in the cytosol. NADH dehydrogenase (menaquinone-8 & 0 protons), no gene assigned.
- 2-Demethylmenaquinol 8 + Dimethyl sulfoxide => Dimethyl sulfide + H2O + 2-Demethylmenaquinone 8 in the cytosol. Dimethyl sulfoxide reductase (Demethylmenaquinol 8), no gene assigned.
- 2-Demethylmenaquinone 8 + Glycerol 3-phosphate => 2-Demethylmenaquinol 8 + Dihydroxyacetone phosphate in the cytosol. Glycerol-3-phosphate dehydrogenase (demethylmenaquinone-8) (EC 1.1.99.5), no gene assigned.
- 2-Demethylmenaquinol 8 [cytosol] + Dimethyl sulfoxide [extraorganism] => Dimethyl sulfide [extraorganism] + 2-Demethylmenaquinone 8 [cytosol] + H2O [extraorganism]. Dimethyl sulfoxide reductase (Demethylmenaquinol 8), no gene assigned.
- 2-Demethylmenaquinone 8 [cytosol] + Hydrogen [cytosol] + 2 H+ [cytosol] => 2-Demethylmenaquinol 8 [cytosol] + 2 H+ [extraorganism]. Hydrogenase (Demethylmenaquinone-8: 2 protons) (EC 1.18.99.1), no gene assigned.
- 2-Demethylmenaquinol 8 [cytosol] + H+ [extraorganism] + Trimethylamine N-oxide [extraorganism] => Trimethylamine [extraorganism] + 2-Demethylmenaquinone 8 [cytosol] + H2O [extraorganism]. Trimethylamine N-oxide reductase (demethylmenaquinol 8), no gene assigned.
- 2-Demethylmenaquinone 8 + H+ + NADH => 2-Demethylmenaquinol 8 + NAD+ in the cytosol. NADH dehydrogenase (demethylmenaquinone-8 & 0 protons), no gene assigned.